A KEGG organism pathway
Organism: Shigella flexneri Shi06HN006 (serotype Yv) (Prokaryotes > Bacteria > Enterobacteria > Shigella)
The steps and any description are KEGG's general ones. This genome's genes are matched to them by orthology.

[Reaction sequence 1]
1. Acetyl-[acyl-carrier protein] + Malonyl-[acyl-carrier protein] => Acetoacetyl-[acp]. Acetyl-[acyl-carrier protein] + Malonyl-[acyl-carrier protein] <=> Acetoacetyl-[acp] + CO2 + Acyl-carrier protein (R04355, EC 2.3.1.179, 2.3.1.41). Catalysed by 3-oxoacyl-[acyl-carrier-protein] synthase I: SFyv_3482; 3-oxoacyl-[acyl-carrier-protein] synthase II: SFyv_1637.
2. Acetoacetyl-[acp] => (3R)-3-Hydroxybutanoyl-[acyl-carrier protein]. (3R)-3-Hydroxybutanoyl-[acyl-carrier protein] + NADP+ <=> Acetoacetyl-[acp] + NADPH + H+ (R04533, EC 1.1.1.100). Catalysed by 3-oxoacyl-[acyl-carrier protein] reductase: SFyv_1634.
3. (3R)-3-Hydroxybutanoyl-[acyl-carrier protein] => But-2-enoyl-[acyl-carrier protein]. (3R)-3-Hydroxybutanoyl-[acyl-carrier protein] <=> But-2-enoyl-[acyl-carrier protein] + H2O (R04428, EC 4.2.1.59). Catalysed by 3-hydroxyacyl-[acyl-carrier protein] dehydratase / trans-2-decenoyl-[acyl-carrier protein] isomerase: SFyv_1350; 3-hydroxyacyl-[acyl-carrier-protein] dehydratase: SFyv_0234.
4. But-2-enoyl-[acyl-carrier protein] => Butyryl-[acp]. Butyryl-[acp] + NAD+ <=> But-2-enoyl-[acyl-carrier protein] + NADH + H+ (R04429, EC 1.3.1.9). Catalysed by enoyl-[acyl-carrier protein] reductase I: SFyv_1916. Alternatively: Butyryl-[acp] + NADP+ <=> But-2-enoyl-[acyl-carrier protein] + NADPH + H+ (R04430, EC 1.3.1.10). Catalysed by enoyl-[acyl-carrier protein] reductase I: SFyv_1916.
5. Butyryl-[acp] + Malonyl-[acyl-carrier protein] => 3-Oxohexanoyl-[acp]. Butyryl-[acp] + Malonyl-[acyl-carrier protein] <=> 3-Oxohexanoyl-[acp] + CO2 + Acyl-carrier protein (R04952, EC 2.3.1.179, 2.3.1.41). Catalysed by 3-oxoacyl-[acyl-carrier-protein] synthase I: SFyv_3482; 3-oxoacyl-[acyl-carrier-protein] synthase II: SFyv_1637.
6. 3-Oxohexanoyl-[acp] => (3R)-3-Hydroxyhexanoyl-[acyl-carrier protein]. (3R)-3-Hydroxyhexanoyl-[acyl-carrier protein] + NADP+ <=> 3-Oxohexanoyl-[acp] + NADPH + H+ (R04953, EC 1.1.1.100). Catalysed by 3-oxoacyl-[acyl-carrier protein] reductase: SFyv_1634.
7. (3R)-3-Hydroxyhexanoyl-[acyl-carrier protein] => trans-Hex-2-enoyl-[acp]. (3R)-3-Hydroxyhexanoyl-[acyl-carrier protein] <=> trans-Hex-2-enoyl-[acp] + H2O (R04954, EC 4.2.1.59). Catalysed by 3-hydroxyacyl-[acyl-carrier protein] dehydratase / trans-2-decenoyl-[acyl-carrier protein] isomerase: SFyv_1350; 3-hydroxyacyl-[acyl-carrier-protein] dehydratase: SFyv_0234.
8. trans-Hex-2-enoyl-[acp] => Hexanoyl-[acp]. Hexanoyl-[acp] + NAD+ <=> trans-Hex-2-enoyl-[acp] + NADH + H+ (R04955, EC 1.3.1.9). Catalysed by enoyl-[acyl-carrier protein] reductase I: SFyv_1916. Alternatively: Hexanoyl-[acp] + NADP+ <=> trans-Hex-2-enoyl-[acp] + NADPH + H+ (R04956, EC 1.3.1.10). Catalysed by enoyl-[acyl-carrier protein] reductase I: SFyv_1916.
9. Hexanoyl-[acp] + Malonyl-[acyl-carrier protein] => 3-Oxooctanoyl-[acp]. Hexanoyl-[acp] + Malonyl-[acyl-carrier protein] <=> 3-Oxooctanoyl-[acp] + CO2 + Acyl-carrier protein (R04957, EC 2.3.1.179, 2.3.1.41). Catalysed by 3-oxoacyl-[acyl-carrier-protein] synthase I: SFyv_3482; 3-oxoacyl-[acyl-carrier-protein] synthase II: SFyv_1637.
10. 3-Oxooctanoyl-[acp] => (3R)-3-Hydroxyoctanoyl-[acyl-carrier protein]. (3R)-3-Hydroxyoctanoyl-[acyl-carrier protein] + NADP+ <=> 3-Oxooctanoyl-[acp] + NADPH + H+ (R04536, EC 1.1.1.100). Catalysed by 3-oxoacyl-[acyl-carrier protein] reductase: SFyv_1634.
11. (3R)-3-Hydroxyoctanoyl-[acyl-carrier protein] => trans-Oct-2-enoyl-[acp]. (3R)-3-Hydroxyoctanoyl-[acyl-carrier protein] <=> trans-Oct-2-enoyl-[acp] + H2O (R04537, EC 4.2.1.59). Catalysed by 3-hydroxyacyl-[acyl-carrier protein] dehydratase / trans-2-decenoyl-[acyl-carrier protein] isomerase: SFyv_1350; 3-hydroxyacyl-[acyl-carrier-protein] dehydratase: SFyv_0234.
12. trans-Oct-2-enoyl-[acp] => Octanoyl-[acp]. Octanoyl-[acp] + NAD+ <=> trans-Oct-2-enoyl-[acp] + NADH + H+ (R04958, EC 1.3.1.9). Catalysed by enoyl-[acyl-carrier protein] reductase I: SFyv_1916. Alternatively: Octanoyl-[acp] + NADP+ <=> trans-Oct-2-enoyl-[acp] + NADPH + H+ (R04959, EC 1.3.1.10). Catalysed by enoyl-[acyl-carrier protein] reductase I: SFyv_1916.
13. Octanoyl-[acp] + Malonyl-[acyl-carrier protein] => 3-Oxodecanoyl-[acp]. Octanoyl-[acp] + Malonyl-[acyl-carrier protein] <=> 3-Oxodecanoyl-[acp] + CO2 + Acyl-carrier protein (R04960, EC 2.3.1.179, 2.3.1.41). Catalysed by 3-oxoacyl-[acyl-carrier-protein] synthase I: SFyv_3482; 3-oxoacyl-[acyl-carrier-protein] synthase II: SFyv_1637.
14. 3-Oxodecanoyl-[acp] => (3R)-3-Hydroxydecanoyl-[acyl-carrier protein]. (3R)-3-Hydroxydecanoyl-[acyl-carrier protein] + NADP+ <=> 3-Oxodecanoyl-[acp] + NADPH (R04534, EC 1.1.1.100). Catalysed by 3-oxoacyl-[acyl-carrier protein] reductase: SFyv_1634.
15. (3R)-3-Hydroxydecanoyl-[acyl-carrier protein] => trans-Dec-2-enoyl-[acp]. (3R)-3-Hydroxydecanoyl-[acyl-carrier protein] <=> trans-Dec-2-enoyl-[acp] + H2O (R04535, EC 4.2.1.59). Catalysed by 3-hydroxyacyl-[acyl-carrier protein] dehydratase / trans-2-decenoyl-[acyl-carrier protein] isomerase: SFyv_1350; 3-hydroxyacyl-[acyl-carrier-protein] dehydratase: SFyv_0234.
16. trans-Dec-2-enoyl-[acp] => Decanoyl-[acp]. Decanoyl-[acp] + NAD+ <=> trans-Dec-2-enoyl-[acp] + NADH + H+ (R04961, EC 1.3.1.9). Catalysed by enoyl-[acyl-carrier protein] reductase I: SFyv_1916. Alternatively: Decanoyl-[acp] + NADP+ <=> trans-Dec-2-enoyl-[acp] + NADPH + H+ (R04962, EC 1.3.1.10). Catalysed by enoyl-[acyl-carrier protein] reductase I: SFyv_1916.
17. Decanoyl-[acp] + Malonyl-[acyl-carrier protein] => 3-Oxododecanoyl-[acp]. Decanoyl-[acp] + Malonyl-[acyl-carrier protein] <=> 3-Oxododecanoyl-[acp] + CO2 + Acyl-carrier protein (R04963, EC 2.3.1.179, 2.3.1.41). Catalysed by 3-oxoacyl-[acyl-carrier-protein] synthase I: SFyv_3482; 3-oxoacyl-[acyl-carrier-protein] synthase II: SFyv_1637.
18. 3-Oxododecanoyl-[acp] => (3R)-3-Hydroxydodecanoyl-[acyl-carrier protein]. (3R)-3-Hydroxydodecanoyl-[acyl-carrier protein] + NADP+ <=> 3-Oxododecanoyl-[acp] + NADPH + H+ (R04964, EC 1.1.1.100). Catalysed by 3-oxoacyl-[acyl-carrier protein] reductase: SFyv_1634.
19. (3R)-3-Hydroxydodecanoyl-[acyl-carrier protein] => trans-Dodec-2-enoyl-[acp]. (3R)-3-Hydroxydodecanoyl-[acyl-carrier protein] <=> trans-Dodec-2-enoyl-[acp] + H2O (R04965, EC 4.2.1.59). Catalysed by 3-hydroxyacyl-[acyl-carrier protein] dehydratase / trans-2-decenoyl-[acyl-carrier protein] isomerase: SFyv_1350; 3-hydroxyacyl-[acyl-carrier-protein] dehydratase: SFyv_0234.
20. trans-Dodec-2-enoyl-[acp] => Dodecanoyl-[acyl-carrier protein]. Dodecanoyl-[acyl-carrier protein] + NAD+ <=> trans-Dodec-2-enoyl-[acp] + NADH + H+ (R04724, EC 1.3.1.9). Catalysed by enoyl-[acyl-carrier protein] reductase I: SFyv_1916. Alternatively: Dodecanoyl-[acyl-carrier protein] + NADP+ <=> trans-Dodec-2-enoyl-[acp] + NADPH + H+ (R04725, EC 1.3.1.10). Catalysed by enoyl-[acyl-carrier protein] reductase I: SFyv_1916.
21. Dodecanoyl-[acyl-carrier protein] + Malonyl-[acyl-carrier protein] => 3-Oxotetradecanoyl-[acp]. Dodecanoyl-[acyl-carrier protein] + Malonyl-[acyl-carrier protein] <=> 3-Oxotetradecanoyl-[acp] + CO2 + Acyl-carrier protein (R04726, EC 2.3.1.179, 2.3.1.41). Catalysed by 3-oxoacyl-[acyl-carrier-protein] synthase I: SFyv_3482; 3-oxoacyl-[acyl-carrier-protein] synthase II: SFyv_1637.
22. 3-Oxotetradecanoyl-[acp] => (3R)-3-Hydroxytetradecanoyl-[acyl-carrier protein]. (3R)-3-Hydroxytetradecanoyl-[acyl-carrier protein] + NADP+ <=> 3-Oxotetradecanoyl-[acp] + NADPH + H+ (R04566, EC 1.1.1.100). Catalysed by 3-oxoacyl-[acyl-carrier protein] reductase: SFyv_1634.
23. (3R)-3-Hydroxytetradecanoyl-[acyl-carrier protein] => trans-Tetradec-2-enoyl-[acp]. (3R)-3-Hydroxytetradecanoyl-[acyl-carrier protein] <=> trans-Tetradec-2-enoyl-[acp] + H2O (R04568, EC 4.2.1.59). Catalysed by 3-hydroxyacyl-[acyl-carrier protein] dehydratase / trans-2-decenoyl-[acyl-carrier protein] isomerase: SFyv_1350; 3-hydroxyacyl-[acyl-carrier-protein] dehydratase: SFyv_0234.
24. trans-Tetradec-2-enoyl-[acp] => Tetradecanoyl-[acp]. Tetradecanoyl-[acp] + NAD+ <=> trans-Tetradec-2-enoyl-[acp] + NADH + H+ (R04966, EC 1.3.1.9). Catalysed by enoyl-[acyl-carrier protein] reductase I: SFyv_1916. Alternatively: Tetradecanoyl-[acp] + NADP+ <=> trans-Tetradec-2-enoyl-[acp] + NADPH + H+ (R04967, EC 1.3.1.10). Catalysed by enoyl-[acyl-carrier protein] reductase I: SFyv_1916.
25. Tetradecanoyl-[acp] + Malonyl-[acyl-carrier protein] => 3-Oxohexadecanoyl-[acp]. Tetradecanoyl-[acp] + Malonyl-[acyl-carrier protein] <=> 3-Oxohexadecanoyl-[acp] + CO2 + Acyl-carrier protein (R04968, EC 2.3.1.179, 2.3.1.41). Catalysed by 3-oxoacyl-[acyl-carrier-protein] synthase I: SFyv_3482; 3-oxoacyl-[acyl-carrier-protein] synthase II: SFyv_1637.
26. 3-Oxohexadecanoyl-[acp] => (3R)-3-Hydroxypalmitoyl-[acyl-carrier protein]. (3R)-3-Hydroxypalmitoyl-[acyl-carrier protein] + NADP+ <=> 3-Oxohexadecanoyl-[acp] + NADPH + H+ (R04543, EC 1.1.1.100). Catalysed by 3-oxoacyl-[acyl-carrier protein] reductase: SFyv_1634.
27. (3R)-3-Hydroxypalmitoyl-[acyl-carrier protein] => trans-Hexadec-2-enoyl-[acp]. (3R)-3-Hydroxypalmitoyl-[acyl-carrier protein] <=> trans-Hexadec-2-enoyl-[acp] + H2O (R04544, EC 4.2.1.59). Catalysed by 3-hydroxyacyl-[acyl-carrier protein] dehydratase / trans-2-decenoyl-[acyl-carrier protein] isomerase: SFyv_1350; 3-hydroxyacyl-[acyl-carrier-protein] dehydratase: SFyv_0234.
28. trans-Hexadec-2-enoyl-[acp] => Hexadecanoyl-[acp]. Hexadecanoyl-[acp] + NAD+ <=> trans-Hexadec-2-enoyl-[acp] + NADH + H+ (R04969, EC 1.3.1.9). Catalysed by enoyl-[acyl-carrier protein] reductase I: SFyv_1916. Alternatively: Hexadecanoyl-[acp] + NADP+ <=> trans-Hexadec-2-enoyl-[acp] + NADPH + H+ (R04970, EC 1.3.1.10). Catalysed by enoyl-[acyl-carrier protein] reductase I: SFyv_1916.

[Reaction sequence 2 (genes listed for only part of it)]
1. Palmitoyl-CoA => trans-Hexadec-2-enoyl-CoA. Palmitoyl-CoA + FAD <=> trans-Hexadec-2-enoyl-CoA + FADH2 (R01279, EC 1.3.99.-). Catalysed by acyl-CoA dehydrogenase: SFyv_0372.
2. trans-Hexadec-2-enoyl-CoA <=> (S)-3-Hydroxyhexadecanoyl-CoA. (S)-3-Hydroxyhexadecanoyl-CoA <=> trans-Hexadec-2-enoyl-CoA + H2O (R04738, EC 4.2.1.17). Catalysed by 3-hydroxyacyl-CoA dehydrogenase / enoyl-CoA hydratase / 3-hydroxybutyryl-CoA epimerase: SFyv_3510; 3-hydroxyacyl-CoA dehydrogenase / enoyl-CoA hydratase / 3-hydroxybutyryl-CoA epimerase / enoyl-CoA isomerase: SFyv_5659.
3. (S)-3-Hydroxyhexadecanoyl-CoA <=> 3-Oxopalmitoyl-CoA. (S)-3-Hydroxyhexadecanoyl-CoA + NAD+ <=> 3-Oxopalmitoyl-CoA + NADH + H+ (R04737, EC 1.1.1.35). Catalysed by 3-hydroxyacyl-CoA dehydrogenase / enoyl-CoA hydratase / 3-hydroxybutyryl-CoA epimerase: SFyv_3510; 3-hydroxyacyl-CoA dehydrogenase / enoyl-CoA hydratase / 3-hydroxybutyryl-CoA epimerase / enoyl-CoA isomerase: SFyv_5659.
4. 3-Oxopalmitoyl-CoA <=> Tetradecanoyl-CoA + Acetyl-CoA. Tetradecanoyl-CoA + Acetyl-CoA <=> CoA + 3-Oxopalmitoyl-CoA (R03991, EC 2.3.1.16). Catalysed by acetyl-CoA acyltransferase: SFyv_3511, SFyv_5657.
5. Tetradecanoyl-CoA => trans-Tetradec-2-enoyl-CoA. Tetradecanoyl-CoA + FAD <=> trans-Tetradec-2-enoyl-CoA + FADH2 (R03990, EC 1.3.99.-). Catalysed by acyl-CoA dehydrogenase: SFyv_0372.
6. trans-Tetradec-2-enoyl-CoA <=> (S)-3-Hydroxytetradecanoyl-CoA. (S)-3-Hydroxytetradecanoyl-CoA <=> trans-Tetradec-2-enoyl-CoA + H2O (R04740, EC 4.2.1.17). Catalysed by 3-hydroxyacyl-CoA dehydrogenase / enoyl-CoA hydratase / 3-hydroxybutyryl-CoA epimerase: SFyv_3510; 3-hydroxyacyl-CoA dehydrogenase / enoyl-CoA hydratase / 3-hydroxybutyryl-CoA epimerase / enoyl-CoA isomerase: SFyv_5659.
7. (S)-3-Hydroxytetradecanoyl-CoA <=> 3-Oxotetradecanoyl-CoA. (S)-3-Hydroxytetradecanoyl-CoA + NAD+ <=> 3-Oxotetradecanoyl-CoA + NADH (R04739, EC 1.1.1.35). Catalysed by 3-hydroxyacyl-CoA dehydrogenase / enoyl-CoA hydratase / 3-hydroxybutyryl-CoA epimerase: SFyv_3510; 3-hydroxyacyl-CoA dehydrogenase / enoyl-CoA hydratase / 3-hydroxybutyryl-CoA epimerase / enoyl-CoA isomerase: SFyv_5659.
8. 3-Oxotetradecanoyl-CoA <=> Lauroyl-CoA + Acetyl-CoA. Lauroyl-CoA + Acetyl-CoA <=> CoA + 3-Oxotetradecanoyl-CoA (R03858, EC 2.3.1.16). Catalysed by acetyl-CoA acyltransferase: SFyv_3511, SFyv_5657.
9. Lauroyl-CoA => 2-trans-Dodecenoyl-CoA. Lauroyl-CoA + FAD <=> 2-trans-Dodecenoyl-CoA + FADH2 (R03857, EC 1.3.99.-). Catalysed by acyl-CoA dehydrogenase: SFyv_0372.
10. 2-trans-Dodecenoyl-CoA <=> (S)-3-Hydroxydodecanoyl-CoA. (S)-3-Hydroxydodecanoyl-CoA <=> 2-trans-Dodecenoyl-CoA + H2O (R04170, EC 4.2.1.17). Catalysed by 3-hydroxyacyl-CoA dehydrogenase / enoyl-CoA hydratase / 3-hydroxybutyryl-CoA epimerase: SFyv_3510; 3-hydroxyacyl-CoA dehydrogenase / enoyl-CoA hydratase / 3-hydroxybutyryl-CoA epimerase / enoyl-CoA isomerase: SFyv_5659.
11. (S)-3-Hydroxydodecanoyl-CoA <=> 3-Oxododecanoyl-CoA. (S)-3-Hydroxydodecanoyl-CoA + NAD+ <=> 3-Oxododecanoyl-CoA + NADH + H+ (R04741, EC 1.1.1.35). Catalysed by 3-hydroxyacyl-CoA dehydrogenase / enoyl-CoA hydratase / 3-hydroxybutyryl-CoA epimerase: SFyv_3510; 3-hydroxyacyl-CoA dehydrogenase / enoyl-CoA hydratase / 3-hydroxybutyryl-CoA epimerase / enoyl-CoA isomerase: SFyv_5659.
12. 3-Oxododecanoyl-CoA <=> Decanoyl-CoA + Acetyl-CoA. Decanoyl-CoA + Acetyl-CoA <=> CoA + 3-Oxododecanoyl-CoA (R04742, EC 2.3.1.16). Catalysed by acetyl-CoA acyltransferase: SFyv_3511, SFyv_5657.
13. Decanoyl-CoA => trans-Dec-2-enoyl-CoA. Decanoyl-CoA + FAD <=> trans-Dec-2-enoyl-CoA + FADH2 (R04754, EC 1.3.99.-). Catalysed by acyl-CoA dehydrogenase: SFyv_0372.
14. trans-Dec-2-enoyl-CoA <=> (S)-Hydroxydecanoyl-CoA. (S)-Hydroxydecanoyl-CoA <=> trans-Dec-2-enoyl-CoA + H2O (R04744, EC 4.2.1.17). Catalysed by 3-hydroxyacyl-CoA dehydrogenase / enoyl-CoA hydratase / 3-hydroxybutyryl-CoA epimerase: SFyv_3510; 3-hydroxyacyl-CoA dehydrogenase / enoyl-CoA hydratase / 3-hydroxybutyryl-CoA epimerase / enoyl-CoA isomerase: SFyv_5659.
15. (S)-Hydroxydecanoyl-CoA <=> 3-Oxodecanoyl-CoA. Reaction R04743. No gene is listed for this step.
16. 3-Oxodecanoyl-CoA <=> Octanoyl-CoA + Acetyl-CoA. Octanoyl-CoA + Acetyl-CoA <=> CoA + 3-Oxodecanoyl-CoA (R03778, EC 2.3.1.16). Catalysed by acetyl-CoA acyltransferase: SFyv_3511, SFyv_5657.
17. Octanoyl-CoA => trans-Oct-2-enoyl-CoA. Octanoyl-CoA + FAD <=> trans-Oct-2-enoyl-CoA + FADH2 (R03777, EC 1.3.99.-). Catalysed by acyl-CoA dehydrogenase: SFyv_0372.
18. trans-Oct-2-enoyl-CoA <=> (S)-3-Hydroxyoctanoyl-CoA. (S)-3-Hydroxyoctanoyl-CoA <=> trans-Oct-2-enoyl-CoA + H2O (R04746, EC 4.2.1.17). Catalysed by 3-hydroxyacyl-CoA dehydrogenase / enoyl-CoA hydratase / 3-hydroxybutyryl-CoA epimerase: SFyv_3510; 3-hydroxyacyl-CoA dehydrogenase / enoyl-CoA hydratase / 3-hydroxybutyryl-CoA epimerase / enoyl-CoA isomerase: SFyv_5659.
19. (S)-3-Hydroxyoctanoyl-CoA <=> 3-Oxooctanoyl-CoA. (S)-3-Hydroxyoctanoyl-CoA + NAD+ <=> 3-Oxooctanoyl-CoA + NADH + H+ (R04745, EC 1.1.1.35). Catalysed by 3-hydroxyacyl-CoA dehydrogenase / enoyl-CoA hydratase / 3-hydroxybutyryl-CoA epimerase: SFyv_3510; 3-hydroxyacyl-CoA dehydrogenase / enoyl-CoA hydratase / 3-hydroxybutyryl-CoA epimerase / enoyl-CoA isomerase: SFyv_5659.
20. 3-Oxooctanoyl-CoA <=> Hexanoyl-CoA + Acetyl-CoA. Hexanoyl-CoA + Acetyl-CoA <=> CoA + 3-Oxooctanoyl-CoA (R04747, EC 2.3.1.16). Catalysed by acetyl-CoA acyltransferase: SFyv_3511, SFyv_5657.
21. Hexanoyl-CoA => trans-Hex-2-enoyl-CoA. Hexanoyl-CoA + FAD <=> trans-Hex-2-enoyl-CoA + FADH2 (R04751, EC 1.3.99.-). Catalysed by acyl-CoA dehydrogenase: SFyv_0372.
22. trans-Hex-2-enoyl-CoA <=> (S)-Hydroxyhexanoyl-CoA. (S)-Hydroxyhexanoyl-CoA <=> trans-Hex-2-enoyl-CoA + H2O (R04749, EC 4.2.1.17). Catalysed by 3-hydroxyacyl-CoA dehydrogenase / enoyl-CoA hydratase / 3-hydroxybutyryl-CoA epimerase: SFyv_3510; 3-hydroxyacyl-CoA dehydrogenase / enoyl-CoA hydratase / 3-hydroxybutyryl-CoA epimerase / enoyl-CoA isomerase: SFyv_5659.
23. (S)-Hydroxyhexanoyl-CoA <=> 3-Oxohexanoyl-CoA. (S)-Hydroxyhexanoyl-CoA + NAD+ <=> 3-Oxohexanoyl-CoA + NADH + H+ (R04748, EC 1.1.1.35). Catalysed by 3-hydroxyacyl-CoA dehydrogenase / enoyl-CoA hydratase / 3-hydroxybutyryl-CoA epimerase: SFyv_3510; 3-hydroxyacyl-CoA dehydrogenase / enoyl-CoA hydratase / 3-hydroxybutyryl-CoA epimerase / enoyl-CoA isomerase: SFyv_5659.
24. 3-Oxohexanoyl-CoA <=> Butanoyl-CoA + Acetyl-CoA. Acetyl-CoA + Butanoyl-CoA <=> CoA + 3-Oxohexanoyl-CoA (R01177, EC 2.3.1.16, 2.3.1.9). Catalysed by acetyl-CoA C-acetyltransferase: SFyv_4141; acetyl-CoA acyltransferase: SFyv_3511, SFyv_5657.
25. Butanoyl-CoA <=> Crotonoyl-CoA. Butanoyl-CoA + FAD <=> FADH2 + Crotonoyl-CoA (R01175, EC 1.3.99.-). Catalysed by acyl-CoA dehydrogenase: SFyv_0372.
26. Crotonoyl-CoA <=> (S)-3-Hydroxybutanoyl-CoA. (S)-3-Hydroxybutanoyl-CoA <=> Crotonoyl-CoA + H2O (R03026, EC 4.2.1.17). Catalysed by 3-hydroxyacyl-CoA dehydrogenase / enoyl-CoA hydratase / 3-hydroxybutyryl-CoA epimerase: SFyv_3510; 3-hydroxyacyl-CoA dehydrogenase / enoyl-CoA hydratase / 3-hydroxybutyryl-CoA epimerase / enoyl-CoA isomerase: SFyv_5659.
27. (S)-3-Hydroxybutanoyl-CoA <=> Acetoacetyl-CoA. (S)-3-Hydroxybutanoyl-CoA + NAD+ <=> Acetoacetyl-CoA + NADH + H+ (R01975, EC 1.1.1.35). Catalysed by 3-hydroxyacyl-CoA dehydrogenase / enoyl-CoA hydratase / 3-hydroxybutyryl-CoA epimerase: SFyv_3510; 3-hydroxyacyl-CoA dehydrogenase / enoyl-CoA hydratase / 3-hydroxybutyryl-CoA epimerase / enoyl-CoA isomerase: SFyv_5659.
28. Acetoacetyl-CoA <=> Acetyl-CoA. 2 Acetyl-CoA <=> CoA + Acetoacetyl-CoA (R00238, EC 2.3.1.16, 2.3.1.9). Catalysed by acetyl-CoA C-acetyltransferase: SFyv_4141; acetyl-CoA acyltransferase: SFyv_3511, SFyv_5657.

[Reaction sequence 3 (genes listed for only part of it)]
1. Acetyl-CoA => Malonyl-CoA. ATP + Acetyl-CoA + HCO3- <=> ADP + Orthophosphate + Malonyl-CoA (R00742, EC 6.4.1.2). Catalysed by acetyl-CoA carboxylase, biotin carboxylase subunit: SFyv_4775; acetyl-CoA carboxylase carboxyl transferase subunit alpha: SFyv_0242; acetyl-CoA carboxylase carboxyl transferase subunit beta: SFyv_3473; acetyl-CoA carboxylase biotin carboxyl carrier protein: SFyv_4773.
2. Malonyl-CoA => Malonyl-[acyl-carrier protein]. Malonyl-CoA + Acyl-carrier protein <=> CoA + Malonyl-[acyl-carrier protein] (R01626, EC 2.3.1.39). Catalysed by [acyl-carrier-protein] S-malonyltransferase: SFyv_1633.
3. From the substrate of step 1: Acetyl-CoA => Acetyl-[acyl-carrier protein]. Reaction R01624. No gene is listed for this step.
4. Acetyl-[acyl-carrier protein] + Malonyl-[acyl-carrier protein] => Acetoacetyl-[acp]. Reaction R04355 (SFyv_3482, SFyv_1637), as in step 1 of reaction sequence 1.
- Alternative to steps 3-4: Acetyl-CoA + Malonyl-[acyl-carrier protein] => Acetoacetyl-[acp]. Acetyl-CoA + Malonyl-[acyl-carrier protein] <=> Acetoacetyl-[acp] + CoA + CO2 (R10707, EC 2.3.1.180). Catalysed by 3-oxoacyl-[acyl-carrier-protein] synthase III: SFyv_1632.

[Further reactions]
- Hexadecanoic acid => Palmitoyl-CoA. ATP + Hexadecanoic acid + CoA <=> AMP + Palmitoyl-CoA + Diphosphate (R01280, EC 6.2.1.3). Catalysed by long-chain-fatty-acid---CoA ligase: SFyv_2088.
- Hexadecanoyl-[acp] => 3-Oxostearoyl-[acp]. Hexadecanoyl-[acp] + Malonyl-[acyl-carrier protein] <=> 3-Oxostearoyl-[acp] + Acyl-carrier protein + CO2 (R07762, EC 2.3.1.179, 2.3.1.41). Catalysed by 3-oxoacyl-[acyl-carrier-protein] synthase I: SFyv_3482; 3-oxoacyl-[acyl-carrier-protein] synthase II: SFyv_1637.
- 3-Oxostearoyl-[acp] => (3R)-3-Hydroxyoctadecanoyl-[acyl-carrier protein]. 3-Oxostearoyl-[acp] + NADPH + H+ <=> (3R)-3-Hydroxyoctadecanoyl-[acyl-carrier protein] + NADP+ (R07763, EC 1.1.1.100). Catalysed by 3-oxoacyl-[acyl-carrier protein] reductase: SFyv_1634.
- (3R)-3-Hydroxyoctadecanoyl-[acyl-carrier protein] => (2E)-Octadecenoyl-[acp]. (3R)-3-Hydroxyoctadecanoyl-[acyl-carrier protein] <=> (2E)-Octadecenoyl-[acp] + H2O (R07764, EC 2.3.1.-, 4.2.1.-). Catalysed by 3-hydroxyacyl-[acyl-carrier-protein] dehydratase: SFyv_0234.
- (2E)-Octadecenoyl-[acp] => Octadecanoyl-[acyl-carrier protein]. (2E)-Octadecenoyl-[acp] + NADH + H+ <=> Octadecanoyl-[acyl-carrier protein] + NAD+ (R07765, EC 1.3.1.9). Catalysed by enoyl-[acyl-carrier protein] reductase I: SFyv_1916.

The pathway described above: Fatty acid metabolism - Shigella flexneri Shi06HN006 (serotype Yv)
KEGG pathway sfs01212
Class: Pathway map

[Modules complete in this genome]
- beta-Oxidation, acyl-CoA synthesis (M00086)
- Fatty acid biosynthesis, initiation (M00082)
- Fatty acid biosynthesis, elongation (M00083)
- beta-Oxidation (M00087)

[Related pathways]
- Citrate cycle (TCA cycle)
